One subsystem of 1095685.4 (emmamglass/PATHGENN), a genome-scale metabolic model of Neisseria meningitidis M7124: 10 reactions and 10 genes.
The model file names no subsystems; reactions are grouped by the subsystem or pathway that their identifiers have in BiGG, VMH, KEGG or MetaCyc, so a group may be only a fragment of its pathway.
The model names genes by KEGG entries, such as llu:AKJ09_03320. These are probably homologs, not this organism's own genes.

- Cadaverine + S-Adenosylmethioninamine <=> Aminopropylcadaverine + H+ + 5-Methylthioadenosine in the cytosol. S-adenosylmethioninamine:cadaverine 3-aminopropyltransferase (EC 2.5.1.16), encoded by llu:AKJ09_03320 or nme:NMB0869 or afw:Anae109_1613.
- R-S-Glutathione + H2O <=> R-S-Cysteinylglycine + L-Glutamate in the cytosol. (5-Glutamyl)-peptide:amino-acid 5-glutamyltransferase (EC 2.3.2.2), encoded by nmd:NMBG2136_1006.
- H2O + GSH <=> L-Glutamate + Cys-Gly in the cytosol. Glutathione Gamma-Glutamylaminopeptidase (EC 2.3.2.2, 3.4.19.13), encoded by nmd:NMBG2136_1006.
- ATP + L-Glutamate + L-Cysteine => ADP + Phosphate + H+ + gamma-Glutamylcysteine in the cytosol. Gamma-Glutamylcysteine Synthetase (EC 6.3.2.2), encoded by nmc:NMC1175.
- gamma-Glutamylcysteine + ATP + Glycine => ADP + Phosphate + GSH + H+ in the cytosol. Glutathione Synthase (EC 6.3.2.3), encoded by nmc:NMC1477.
- H2O2 + 2 GSH => 2 H2O + Oxidized glutathione in the cytosol. GLUTATHIONE PEROXIDASE 6 (EC 1.11.1.9), encoded by nme:NMB1621.
- L-Amino acid + GSH <=> (5-L-Glutamyl)-L-amino acid + Cys-Gly in the cytosol. Glutathione:L-Amino-Acid 5-Glutamyltransferase (EC 2.3.2.2), encoded by nmd:NMBG2136_1006.
- Cys-Gly + H2O <=> Glycine + L-Cysteine in the cytosol. L-cysteinylglycine dipeptidase (EC 3.4.11.1, 3.4.11.2, 3.4.11.23), encoded by nmc:NMC1347 or nmd:NMBG2136_1440.
- R-S-Cysteinylglycine + H2O <=> R-S-Alanine + Glycine in the cytosol. Cytosol Aminopeptidase (EC 3.4.11.1, 3.4.11.2, 3.4.11.23), encoded by nmc:NMC1347 or nmd:NMBG2136_1440.
- NADP + Isocitrate => NADPH + CO2 + 2-Oxoglutarate in the cytosol. Isocitrate Dehydrogenase (Nadp+) (EC 1.1.1.42), encoded by nmc:NMC0897.

Genes: nmc:NMC1347, nmd:NMBG2136_1440, llu:AKJ09_03320, nme:NMB0869, afw:Anae109_1613, nme:NMB1621, nmd:NMBG2136_1006, nmc:NMC0897, nmc:NMC1477, nmc:NMC1175

Subsystem: Glutathione metabolism